C_comes_ATCC27758 (cumbof/muODE): pyruvate fermentation to (R)-acetoin II
Organism: an organism or community that the file does not name
7 reactions and 2 genes.

reaction | equation | compartment | EC | gene rule | PMID
pyruvate:pyruvate acetaldehydetransferase (decarboxylating) | 2 Pyruvate + H+ -> CO2 + ALCTT | cytosol | 2.2.1.6 | NZ_DS499538_1_13 or NZ_DS499548_1_28 | -
2-Acetolactate pyruvate-lyase (carboxylating) | ALCTT + TPP <-> Pyruvate + 2-Hydroxyethyl-ThPP | cytosol | 2.2.1.6 | NZ_DS499538_1_13 or NZ_DS499548_1_28 | -
pyruvate:thiamin diphosphate acetaldehydetransferase (decarboxylating) | Pyruvate + H+ + TPP -> CO2 + 2-Hydroxyethyl-ThPP | cytosol | 2.2.1.6 | NZ_DS499538_1_13 or NZ_DS499548_1_28 | -
(S)-2-Aceto-2-hydroxybutanoate pyruvate-lyase (carboxylating) | 2-Hydroxyethyl-ThPP + 2-Oxobutyrate <-> TPP + 2-Aceto-2-hydroxybutanoate | cytosol | 2.2.1.6 | NZ_DS499538_1_13 or NZ_DS499548_1_28 | -
(S)-2-Acetolactate pyruvate-lyase (carboxylating) | TPP + (2S)-2-hydroxy-2-methyl-3-oxobutanoate <-> Pyruvate + 2-Hydroxyethyl-ThPP | cytosol | 2.2.1.6 | NZ_DS499538_1_13 or NZ_DS499548_1_28 | -
pyruvate:2-oxobutanoate acetaldehydetransferase (decarboxylating) | Pyruvate + H+ + 2-Oxobutyrate -> CO2 + 2-Aceto-2-hydroxybutanoate | cytosol | 2.2.1.6 | NZ_DS499538_1_13 or NZ_DS499548_1_28 | -
pyruvate:pyruvate acetaldehydetransferase (decarboxylating) | 2 Pyruvate + H+ -> CO2 + (2S)-2-hydroxy-2-methyl-3-oxobutanoate | cytosol | 2.2.1.6 | NZ_DS499538_1_13 or NZ_DS499548_1_28 | -